Glycolysis / Gluconeogenesis - Staphylococcus aureus subsp. aureus JH9 (MRSA/VISA)
KEGG pathway saj00010
Organism: Staphylococcus aureus subsp. aureus JH9 (MRSA/VISA) (Prokaryotes > Bacteria > Bacilli > Staphylococcus)
Genes are placed on KEGG's reference pathway by orthology. The organism may not use every step.
Class: Metabolism > Carbohydrate metabolism

Glycolysis is the process of converting glucose into pyruvate and generating small amounts of ATP (energy) and NADH (reducing power). It is a central pathway that produces important precursor metabolites: six-carbon compounds of glucose-6P and fructose-6P and three-carbon compounds of glycerone-P, glyceraldehyde-3P, glycerate-3P, phosphoenolpyruvate, and pyruvate. Acetyl-CoA, another important precursor metabolite, is produced by oxidative decarboxylation of pyruvate. When the enzyme genes of this pathway are examined in completely sequenced genomes, the reaction steps of three-carbon compounds from glycerone-P to pyruvate form a conserved core module, which is found in almost all organisms and which sometimes contains operon structures in bacterial genomes. Gluconeogenesis is a synthesis pathway of glucose from noncarbohydrate precursors. It is essentially a reversal of glycolysis with minor variations of alternative paths.

Glycolysis (Embden-Meyerhof pathway), glucose => pyruvate (module M00001, complete in this genome)
(1) alpha-D-Glucose => alpha-D-Glucose 6-phosphate. ATP + alpha-D-Glucose <=> ADP + alpha-D-Glucose 6-phosphate (R01786, EC 2.7.1.2). Catalysed by glucokinase: SaurJH9_1605.
(2) alpha-D-Glucose 6-phosphate <=> D-Fructose 6-phosphate (R13199, EC 5.3.1.9). Catalysed by glucose-6-phosphate isomerase: SaurJH9_0962, SaurJH9_2766.
(3) D-Fructose 6-phosphate => D-Fructose 1,6-bisphosphate. ATP + D-Fructose 6-phosphate <=> ADP + D-Fructose 1,6-bisphosphate (R00756, EC 2.7.1.11). Catalysed by 6-phosphofructokinase 1: SaurJH9_1755.
(4) D-Fructose 1,6-bisphosphate <=> Glycerone phosphate + D-Glyceraldehyde 3-phosphate (R01068, EC 4.1.2.13). Catalysed by fructose-bisphosphate aldolase, class I: SaurJH9_2628; fructose-bisphosphate aldolase, class II: SaurJH9_2161.
(5) Glycerone phosphate <=> D-Glyceraldehyde 3-phosphate. D-Glyceraldehyde 3-phosphate <=> Glycerone phosphate (R01015, EC 5.3.1.1). Catalysed by triosephosphate isomerase (TIM): SaurJH9_0799.
(6) D-Glyceraldehyde 3-phosphate <=> 3-Phospho-D-glyceroyl phosphate. D-Glyceraldehyde 3-phosphate + Orthophosphate + NAD+ <=> 3-Phospho-D-glyceroyl phosphate + NADH + H+ (R01061, EC 1.2.1.12, 1.2.1.59). Catalysed by glyceraldehyde 3-phosphate dehydrogenase (phosphorylating): SaurJH9_0797; glyceraldehyde-3-phosphate dehydrogenase (NAD(P)+) (phosphorylating): SaurJH9_1744. Alternatively: D-Glyceraldehyde 3-phosphate + Orthophosphate + NADP+ <=> 3-Phospho-D-glyceroyl phosphate + NADPH + H+ (R01063, EC 1.2.1.59). Catalysed by glyceraldehyde-3-phosphate dehydrogenase (NAD(P)+) (phosphorylating): SaurJH9_1744.
(7) 3-Phospho-D-glyceroyl phosphate <=> 3-Phospho-D-glycerate. ATP + 3-Phospho-D-glycerate <=> ADP + 3-Phospho-D-glyceroyl phosphate (R01512, EC 2.7.2.3). Catalysed by phosphoglycerate kinase: SaurJH9_0798.
(8) 3-Phospho-D-glycerate <=> 2-Phospho-D-glycerate. 2-Phospho-D-glycerate <=> 3-Phospho-D-glycerate (R01518, EC 5.4.2.11, 5.4.2.12). Catalysed by 2,3-bisphosphoglycerate-dependent phosphoglycerate mutase: SaurJH9_0424, SaurJH9_2442; 2,3-bisphosphoglycerate-independent phosphoglycerate mutase: SaurJH9_0800.
(9) 2-Phospho-D-glycerate <=> Phosphoenolpyruvate. 2-Phospho-D-glycerate <=> Phosphoenolpyruvate + H2O (R00658, EC 4.2.1.11). Catalysed by enolase 1/2/3: SaurJH9_0801.
(10) Phosphoenolpyruvate => Pyruvate. ATP + Pyruvate <=> ADP + Phosphoenolpyruvate (R00200, EC 2.7.1.40). Catalysed by pyruvate kinase: SaurJH9_1754.

Gluconeogenesis, oxaloacetate => fructose-6P (module M00003, complete in this genome)
(1) Oxaloacetate => Phosphoenolpyruvate. ATP + Oxaloacetate <=> ADP + Phosphoenolpyruvate + CO2 (R00341, EC 4.1.1.49). Catalysed by phosphoenolpyruvate carboxykinase (ATP): SaurJH9_1842.
(2) Phosphoenolpyruvate <=> 2-Phospho-D-glycerate. Reaction R00658 (SaurJH9_0801), as in step 9 of module M00001.
(3) 2-Phospho-D-glycerate <=> 3-Phospho-D-glycerate. Reaction R01518 (SaurJH9_0424, SaurJH9_2442, SaurJH9_0800), as in step 8 of module M00001.
(4) 3-Phospho-D-glycerate <=> 3-Phospho-D-glyceroyl phosphate. Reaction R01512 (SaurJH9_0798), as in step 7 of module M00001.
(5) 3-Phospho-D-glyceroyl phosphate <=> D-Glyceraldehyde 3-phosphate. Reaction R01061 (SaurJH9_0797, SaurJH9_1744), as in step 6 of module M00001. Alternatively: Reaction R01063 (SaurJH9_1744), as in step 6 of module M00001.
(6) D-Glyceraldehyde 3-phosphate <=> Glycerone phosphate. Reaction R01015 (SaurJH9_0799), as in step 5 of module M00001.
(7) Glycerone phosphate + D-Glyceraldehyde 3-phosphate <=> D-Fructose 1,6-bisphosphate. Reaction R01068 (SaurJH9_2628, SaurJH9_2161), as in step 4 of module M00001.
(8) D-Fructose 1,6-bisphosphate => D-Fructose 6-phosphate. D-Fructose 1,6-bisphosphate + H2O <=> D-Fructose 6-phosphate + Orthophosphate (R00762, EC 3.1.3.11). Catalysed by fructose-1,6-bisphosphatase III: SaurJH9_2539.

Pyruvate oxidation, pyruvate => acetyl-CoA (module M00307, complete in this genome)
(1) Pyruvate + Thiamin diphosphate => 2-(alpha-Hydroxyethyl)thiamine diphosphate. Pyruvate + Thiamin diphosphate <=> 2-(alpha-Hydroxyethyl)thiamine diphosphate + CO2 (R00014, EC 1.2.4.1). Catalysed by pyruvate dehydrogenase E1 component subunit alpha: SaurJH9_1153; pyruvate dehydrogenase E1 component subunit beta: SaurJH9_1154.
(2) 2-(alpha-Hydroxyethyl)thiamine diphosphate + Enzyme N6-(lipoyl)lysine <=> [Dihydrolipoyllysine-residue acetyltransferase] S-acetyldihydrolipoyllysine + Thiamin diphosphate (R03270, EC 1.2.4.1). Catalysed by pyruvate dehydrogenase E1 component subunit alpha: SaurJH9_1153; pyruvate dehydrogenase E1 component subunit beta: SaurJH9_1154.
(3) [Dihydrolipoyllysine-residue acetyltransferase] S-acetyldihydrolipoyllysine <=> Acetyl-CoA + Enzyme N6-(dihydrolipoyl)lysine. Acetyl-CoA + Enzyme N6-(dihydrolipoyl)lysine <=> CoA + [Dihydrolipoyllysine-residue acetyltransferase] S-acetyldihydrolipoyllysine (R02569, EC 2.3.1.12). Catalysed by pyruvate dehydrogenase E2 component (dihydrolipoyllysine-residue acetyltransferase): SaurJH9_1155.
* Alternative to steps 1-3: Pyruvate => Acetyl-CoA. Pyruvate + CoA + NAD+ <=> Acetyl-CoA + CO2 + NADH + H+ (R00209, EC 1.2.1.104). Catalysed by pyruvate dehydrogenase E1 component subunit alpha: SaurJH9_1153; pyruvate dehydrogenase E1 component subunit beta: SaurJH9_1154; dihydrolipoyl dehydrogenase: SaurJH9_1156, SaurJH9_1577; pyruvate dehydrogenase E2 component (dihydrolipoyllysine-residue acetyltransferase): SaurJH9_1155. Alternatively: 2 Reduced ferredoxin + Acetyl-CoA + CO2 + 2 H+ <=> 2 Oxidized ferredoxin + Pyruvate + CoA (R01196, EC 1.2.7.11). Catalysed by 2-oxoglutarate/2-oxoacid ferredoxin oxidoreductase subunit alpha: SaurJH9_1349; 2-oxoglutarate/2-oxoacid ferredoxin oxidoreductase subunit beta: SaurJH9_1350.
(4) Enzyme N6-(dihydrolipoyl)lysine <=> Enzyme N6-(lipoyl)lysine. Enzyme N6-(dihydrolipoyl)lysine + NAD+ <=> Enzyme N6-(lipoyl)lysine + NADH + H+ (R07618, EC 1.8.1.4). Catalysed by dihydrolipoyl dehydrogenase: SaurJH9_1156, SaurJH9_1577.

Further reactions
* alpha-D-Glucose <=> beta-D-Glucose (R01602, EC 5.1.3.3). Catalysed by aldose 1-epimerase: SaurJH9_2363.
* beta-D-Glucose => beta-D-Glucose 6-phosphate. ATP + beta-D-Glucose <=> ADP + beta-D-Glucose 6-phosphate (R01600, EC 2.7.1.2). Catalysed by glucokinase: SaurJH9_1605.
* alpha-D-Glucose 6-phosphate <=> beta-D-Glucose 6-phosphate (R02739, EC 5.3.1.9). Catalysed by glucose-6-phosphate isomerase: SaurJH9_0962, SaurJH9_2766.
* alpha-D-Glucose 6-phosphate <=> beta-D-Fructose 6-phosphate (R02740, EC 5.3.1.9). Catalysed by glucose-6-phosphate isomerase: SaurJH9_0962, SaurJH9_2766.
* Acetate => Acetyl-CoA. ATP + Acetate + CoA <=> AMP + Diphosphate + Acetyl-CoA (R00235, EC 6.2.1.1). Catalysed by acetyl-CoA synthetase: SaurJH9_1788, SaurJH9_2631.
* Acetaldehyde <=> Acetate. Acetaldehyde + NAD+ + H2O <=> Acetate + NADH + H+ (R00710, EC 1.2.1.3). Catalysed by aldehyde dehydrogenase (NAD+): SaurJH9_0153, SaurJH9_2158.
* (S)-Lactate <=> Pyruvate. (S)-Lactate + NAD+ <=> Pyruvate + NADH + H+ (R00703, EC 1.1.1.27). Catalysed by L-lactate dehydrogenase: SaurJH9_0225, SaurJH9_2624.
* Ethanol <=> Acetaldehyde. Ethanol + NAD+ <=> Acetaldehyde + NADH + H+ (R00754, EC 1.1.1.1). Catalysed by acetaldehyde dehydrogenase / alcohol dehydrogenase: SaurJH9_0134; alcohol dehydrogenase, propanol-preferring: SaurJH9_0628.
* D-Glucose 1-phosphate <=> alpha-D-Glucose 6-phosphate (R00959, EC 5.4.2.2). Catalysed by phosphoglucomutase: SaurJH9_2517.
* D-Glucose => alpha-D-Glucose 6-phosphate. Protein N(pi)-phospho-L-histidine + D-Glucose <=> Protein histidine + alpha-D-Glucose 6-phosphate (R02738, EC 2.7.1.199). Catalysed by sugar PTS system EIIA component: SaurJH9_1482; maltose/glucose PTS system EIICB component: SaurJH9_0227; glucose PTS system EIICBA or EIICB component: SaurJH9_0174, SaurJH9_2561.
* Salicin => Salicin 6-phosphate. Protein N(pi)-phospho-L-histidine + Salicin <=> Protein histidine + Salicin 6-phosphate (R04394, EC 2.7.1.-). Catalysed by sugar PTS system EIIA component: SaurJH9_1482.
* Salicin 6-phosphate => beta-D-Glucose 6-phosphate. Salicin 6-phosphate + H2O <=> Salicyl alcohol + beta-D-Glucose 6-phosphate (R05134, EC 3.2.1.86). Catalysed by 6-phospho-beta-glucosidase: SaurJH9_0251.
* Arbutin => Arbutin 6-phosphate. Protein N(pi)-phospho-L-histidine + Arbutin <=> Protein histidine + Arbutin 6-phosphate (R05132, EC 2.7.1.-). Catalysed by sugar PTS system EIIA component: SaurJH9_1482.
* Arbutin 6-phosphate => beta-D-Glucose 6-phosphate. Arbutin 6-phosphate + H2O <=> Hydroquinone + beta-D-Glucose 6-phosphate (R05133, EC 3.2.1.86). Catalysed by 6-phospho-beta-glucosidase: SaurJH9_0251.

Modules complete in this genome
* Glycolysis, core module involving three-carbon compounds (M00002)
* Gluconeogenesis, oxaloacetate => fructose-6P (M00003)
* Glycolysis (Embden-Meyerhof pathway), glucose => pyruvate (M00001)
* Pyruvate oxidation, pyruvate => acetyl-CoA (M00307)
